Phenylpropanoid biosynthesis in Acetivibrio ethanolgignens
Subsystem of 290052.5 (emmamglass/ProbioticsAndWomensHealth), a genome-scale metabolic model of Acetivibrio ethanolgignens. It holds 4 reactions and 3 genes.
The model file names no subsystems; reactions are grouped by the subsystem or pathway that their identifiers have in BiGG, VMH, KEGG or MetaCyc, so a group may be only a fragment of its pathway.
Identifiers like csh:Closa_4256 are KEGG genes, often of other species, which seem to stand in for this genome's matching genes.

- 4-Coumarate + H+ -> 4-Vinylphenol + CO2 in the cytosol. phenylacrylic acid decarboxylase (EC 4.1.1.-), encoded by csh:Closa_4256.
- Caffeate + H+ -> 3,4-Dihydroxystyrene + CO2 in the cytosol. rxn02415 (EC 4.1.1.-), encoded by csh:Closa_4256.
- beta-D-Glucosyl-2-coumarinate + H2O <-> 2-Coumarinate + beta-D-Glucose in the cytosol. Beta-D-Glucosyl-2-Coumarinate Glucohydrolase (EC 3.2.1.21), encoded by noa:BKM31_32915.
- 5-Hydroxyferuloyl-CoA + S-Adenosyl-L-methionine <-> Sinapoyl-CoA + S-Adenosyl-homocysteine + H+ in the cytosol. S-Adenosyl-L-Methionine:Caffeoyl-Coa 3-O-Methyltransferase (EC 2.1.1.104), encoded by bce:BC4378.

Genes: csh:Closa_4256, noa:BKM31_32915, bce:BC4378